Pathway: Biosynthesis of secondary metabolites - Microbacterium sp. che218 (part 1 of 2)
KEGG pathway micm01110
Organism: Microbacterium sp. che218 (Prokaryotes > Bacteria > Actinomycetota > Microbacterium)
Projected from a reference pathway through KEGG orthologs, so not all of it need apply to this organism.
Only part of this genome's gene assignments is listed here.
Class: Pathway map

## Valine/isoleucine biosynthesis, pyruvate => valine / 2-oxobutanoate => isoleucine (module M00019, complete in this genome)
(1) Pyruvate <=> (S)-2-Acetolactate. (S)-2-Acetolactate + CO2 <=> 2 Pyruvate (R00226, EC 2.2.1.6). Catalysed by acetolactate synthase I/III small subunit: ilvN (CHE218_02240).
(2) (S)-2-Acetolactate <=> 3-Hydroxy-3-methyl-2-oxobutanoic acid (R05071, EC 1.1.1.86). Catalysed by ketol-acid reductoisomerase: ilvC (CHE218_02250).
(3) 3-Hydroxy-3-methyl-2-oxobutanoic acid <=> (R)-2,3-Dihydroxy-3-methylbutanoate. (R)-2,3-Dihydroxy-3-methylbutanoate + NADP+ <=> 3-Hydroxy-3-methyl-2-oxobutanoic acid + NADPH + H+ (R04440, EC 1.1.1.86). Catalysed by ketol-acid reductoisomerase: ilvC.
- Alternative to steps 2-3: (S)-2-Acetolactate => (R)-2,3-Dihydroxy-3-methylbutanoate. (R)-2,3-Dihydroxy-3-methylbutanoate + NADP+ <=> (S)-2-Acetolactate + NADPH + H+ (R04439, EC 1.1.1.86). Catalysed by ketol-acid reductoisomerase: ilvC.
(4) (R)-2,3-Dihydroxy-3-methylbutanoate <=> 3-Methyl-2-oxobutanoic acid. (R)-2,3-Dihydroxy-3-methylbutanoate <=> 3-Methyl-2-oxobutanoic acid + H2O (R04441, EC 4.2.1.9). Catalysed by dihydroxy-acid dehydratase: ilvD (CHE218_02220).
(5) 3-Methyl-2-oxobutanoic acid <=> L-Valine. Reaction R01214.
(6) New starting compound: 2-Oxobutanoate <=> (S)-2-Aceto-2-hydroxybutanoate. Pyruvate + 2-Oxobutanoate <=> (S)-2-Aceto-2-hydroxybutanoate + CO2 (R08648, EC 2.2.1.6). Catalysed by acetolactate synthase I/III small subunit: ilvN.
(7) (S)-2-Aceto-2-hydroxybutanoate <=> (R)-3-Hydroxy-3-methyl-2-oxopentanoate (R05069, EC 1.1.1.86). Catalysed by ketol-acid reductoisomerase: ilvC.
(8) (R)-3-Hydroxy-3-methyl-2-oxopentanoate <=> (R)-2,3-Dihydroxy-3-methylpentanoate. (R)-2,3-Dihydroxy-3-methylpentanoate + NADP+ <=> (R)-3-Hydroxy-3-methyl-2-oxopentanoate + NADPH + H+ (R05068, EC 1.1.1.86). Catalysed by ketol-acid reductoisomerase: ilvC.
(9) (R)-2,3-Dihydroxy-3-methylpentanoate <=> (S)-3-Methyl-2-oxopentanoic acid. (R)-2,3-Dihydroxy-3-methylpentanoate <=> (S)-3-Methyl-2-oxopentanoic acid + H2O (R05070, EC 4.2.1.9). Catalysed by dihydroxy-acid dehydratase: ilvD.
(10) (S)-3-Methyl-2-oxopentanoic acid <=> L-Isoleucine. Reaction R02199.

## Histidine biosynthesis, PRPP => histidine (module M00026, complete in this genome)
(1) 5-Phospho-alpha-D-ribose 1-diphosphate <=> 1-(5-Phospho-D-ribosyl)-ATP. 1-(5-Phospho-D-ribosyl)-ATP + Diphosphate <=> ATP + 5-Phospho-alpha-D-ribose 1-diphosphate (R01071, EC 2.4.2.17). Catalysed by ATP phosphoribosyltransferase: hisG (CHE218_06140).
(2) 1-(5-Phospho-D-ribosyl)-ATP <=> Phosphoribosyl-AMP. Reaction R04035.
(3) Phosphoribosyl-AMP <=> 5-(5-Phospho-D-ribosylaminoformimino)-1-(5-phosphoribosyl)-imidazole-4-carboxamide. Phosphoribosyl-AMP + H2O <=> 5-(5-Phospho-D-ribosylaminoformimino)-1-(5-phosphoribosyl)-imidazole-4-carboxamide (R04037, EC 3.5.4.19). Catalysed by phosphoribosyl-AMP cyclohydrolase: hisI (CHE218_06160).
(4) 5-(5-Phospho-D-ribosylaminoformimino)-1-(5-phosphoribosyl)-imidazole-4-carboxamide <=> N-(5'-Phospho-D-1'-ribulosylformimino)-5-amino-1-(5''-phospho-D-ribosyl)-4-imidazolecarboxamide (R04640, EC 5.3.1.16). Catalysed by phosphoribosyl isomerase A: priA (CHE218_09930).
(5) N-(5'-Phospho-D-1'-ribulosylformimino)-5-amino-1-(5''-phospho-D-ribosyl)-4-imidazolecarboxamide <=> D-erythro-1-(Imidazol-4-yl)glycerol 3-phosphate. N-(5'-Phospho-D-1'-ribulosylformimino)-5-amino-1-(5''-phospho-D-ribosyl)-4-imidazolecarboxamide + L-Glutamine <=> D-erythro-1-(Imidazol-4-yl)glycerol 3-phosphate + 1-(5'-Phosphoribosyl)-5-amino-4-imidazolecarboxamide + L-Glutamate (R04558, EC 4.3.2.10). Catalysed by imidazole glycerol-phosphate synthase subunit HisF: hisF (CHE218_06150); imidazole glycerol-phosphate synthase subunit HisH: hisH (CHE218_09940).
(6) D-erythro-1-(Imidazol-4-yl)glycerol 3-phosphate <=> 3-(Imidazol-4-yl)-2-oxopropyl phosphate. D-erythro-1-(Imidazol-4-yl)glycerol 3-phosphate <=> 3-(Imidazol-4-yl)-2-oxopropyl phosphate + H2O (R03457, EC 4.2.1.19). Catalysed by imidazoleglycerol-phosphate dehydratase: hisB (CHE218_09950).
(7) 3-(Imidazol-4-yl)-2-oxopropyl phosphate <=> L-Histidinol phosphate. Reaction R03243.
(8) L-Histidinol phosphate <=> L-Histidinol. L-Histidinol phosphate + H2O <=> L-Histidinol + Orthophosphate (R03013, EC 3.1.3.15). Catalysed by histidinol-phosphatase: hisN (CHE218_02050).
(9) L-Histidinol <=> L-Histidinal. L-Histidinol + NAD+ <=> L-Histidinal + NADH + H+ (R03012, EC 1.1.1.23). Catalysed by histidinol dehydrogenase: hisD (CHE218_08570).
(10) L-Histidinal <=> L-Histidine. L-Histidinal + H2O + NAD+ <=> L-Histidine + NADH + H+ (R01163, EC 1.1.1.23). Catalysed by histidinol dehydrogenase: hisD.

## Ornithine-ammonia cycle (module M00978, complete in this genome)
(1) Ammonia <=> L-Glutamine. ATP + L-Glutamate + Ammonia <=> ADP + Orthophosphate + L-Glutamine (R00253, EC 6.3.1.2). Catalysed by glutamine synthetase: glnA_1 (CHE218_04870), glnA_2 (CHE218_04940), CHE218_17130.
(2) L-Glutamine <=> Carbamoyl phosphate. 2 ATP + L-Glutamine + HCO3- + H2O <=> 2 ADP + Orthophosphate + L-Glutamate + Carbamoyl phosphate (R00575, EC 6.3.5.5). Catalysed by carbamoyl-phosphate synthase large subunit: carB (CHE218_06040); carbamoyl-phosphate synthase small subunit: carA (CHE218_06030).
(3) Carbamoyl phosphate <=> L-Citrulline. Carbamoyl phosphate + L-Ornithine <=> Orthophosphate + L-Citrulline (R01398, EC 2.1.3.3). Catalysed by ornithine carbamoyltransferase: argF (CHE218_09720).
(4) L-Citrulline <=> N-(L-Arginino)succinate. ATP + L-Citrulline + L-Aspartate <=> AMP + Diphosphate + N-(L-Arginino)succinate (R01954, EC 6.3.4.5). Catalysed by argininosuccinate synthase: argG (CHE218_20130).
(5) N-(L-Arginino)succinate <=> L-Arginine. N-(L-Arginino)succinate <=> Fumarate + L-Arginine (R01086, EC 4.3.2.1). Catalysed by argininosuccinate lyase: argH (CHE218_09700).
(6) L-Arginine <=> CO2 + Ammonia. L-Arginine + 2 H2O <=> L-Ornithine + CO2 + 2 Ammonia (R13308, EC 3.5.3.27). Catalysed by arginine dihydrolase: CHE218_24440.

## C5 isoprenoid biosynthesis, non-mevalonate pathway (module M00096, complete in this genome)
(1) D-Glyceraldehyde 3-phosphate + Pyruvate <=> 1-Deoxy-D-xylulose 5-phosphate. Pyruvate + D-Glyceraldehyde 3-phosphate <=> 1-Deoxy-D-xylulose 5-phosphate + CO2 (R05636, EC 2.2.1.7). Catalysed by 1-deoxy-D-xylulose-5-phosphate synthase: dxs (CHE218_05180).
(2) 1-Deoxy-D-xylulose 5-phosphate <=> 2-C-Methyl-D-erythritol 4-phosphate. 2-C-Methyl-D-erythritol 4-phosphate + NADP+ <=> 1-Deoxy-D-xylulose 5-phosphate + NADPH + H+ (R05688, EC 1.1.1.267). Catalysed by 1-deoxy-D-xylulose-5-phosphate reductoisomerase: dxr (CHE218_10930).
(3) 2-C-Methyl-D-erythritol 4-phosphate <=> 4-(Cytidine 5'-diphospho)-2-C-methyl-D-erythritol. Reaction R05633.
(4) 4-(Cytidine 5'-diphospho)-2-C-methyl-D-erythritol <=> 2-Phospho-4-(cytidine 5'-diphospho)-2-C-methyl-D-erythritol. Reaction R05634.
(5) 2-Phospho-4-(cytidine 5'-diphospho)-2-C-methyl-D-erythritol <=> 2-C-Methyl-D-erythritol 2,4-cyclodiphosphate. Reaction R05637.
(6) 2-C-Methyl-D-erythritol 2,4-cyclodiphosphate <=> 1-Hydroxy-2-methyl-2-butenyl 4-diphosphate. 2-C-Methyl-D-erythritol 2,4-cyclodiphosphate + 2 Reduced ferredoxin <=> 1-Hydroxy-2-methyl-2-butenyl 4-diphosphate + H2O + 2 Oxidized ferredoxin (R08689, EC 1.17.7.1). Catalysed by (E)-4-hydroxy-3-methylbut-2-enyl-diphosphate synthase: ispG (CHE218_10890). Alternatively: 1-Hydroxy-2-methyl-2-butenyl 4-diphosphate + H2O + Oxidized flavodoxin <=> 2-C-Methyl-D-erythritol 2,4-cyclodiphosphate + Reduced flavodoxin (R10859, EC 1.17.7.3). Catalysed by (E)-4-hydroxy-3-methylbut-2-enyl-diphosphate synthase: ispG.
(7) 1-Hydroxy-2-methyl-2-butenyl 4-diphosphate <=> Isopentenyl diphosphate. Reaction R05884.
(8) Isopentenyl diphosphate <=> Dimethylallyl diphosphate (R01123, EC 5.3.3.2). Catalysed by isopentenyl-diphosphate Delta-isomerase: idi (CHE218_01490).

## Shikimate pathway, phosphoenolpyruvate + erythrose-4P => chorismate (module M00022, complete in this genome)
(1) Phosphoenolpyruvate + D-Erythrose 4-phosphate <=> 2-Dehydro-3-deoxy-D-arabino-heptonate 7-phosphate. Reaction R01826.
(2) 2-Dehydro-3-deoxy-D-arabino-heptonate 7-phosphate <=> 3-Dehydroquinate. 2-Dehydro-3-deoxy-D-arabino-heptonate 7-phosphate <=> 3-Dehydroquinate + Orthophosphate (R03083, EC 4.2.3.4). Catalysed by 3-dehydroquinate synthase: aroB (CHE218_05840).
(3) 3-Dehydroquinate <=> 3-Dehydroshikimate. 3-Dehydroquinate <=> 3-Dehydroshikimate + H2O (R03084, EC 4.2.1.10). Catalysed by 3-dehydroquinate dehydratase II: aroQ (CHE218_05900).
(4) 3-Dehydroshikimate <=> Shikimate. Reaction R02413.
(5) Shikimate <=> Shikimate 3-phosphate. Reaction R02412.
(6) Shikimate 3-phosphate <=> 5-O-(1-Carboxyvinyl)-3-phosphoshikimate. Phosphoenolpyruvate + Shikimate 3-phosphate <=> Orthophosphate + 5-O-(1-Carboxyvinyl)-3-phosphoshikimate (R03460, EC 2.5.1.19). Catalysed by 3-phosphoshikimate 1-carboxyvinyltransferase: aroA (CHE218_12030).
(7) 5-O-(1-Carboxyvinyl)-3-phosphoshikimate <=> Chorismate. 5-O-(1-Carboxyvinyl)-3-phosphoshikimate <=> Chorismate + Orthophosphate (R01714, EC 4.2.3.5). Catalysed by chorismate synthase: aroC (CHE218_05820).

## Leucine biosynthesis, 2-oxoisovalerate => 2-oxoisocaproate (module M00432, complete in this genome)
(1) 3-Methyl-2-oxobutanoic acid + Acetyl-CoA <=> alpha-Isopropylmalate. alpha-Isopropylmalate + CoA <=> Acetyl-CoA + 3-Methyl-2-oxobutanoic acid + H2O (R01213, EC 2.3.3.13). Catalysed by 2-isopropylmalate synthase: leuA (CHE218_04370).
(2) alpha-Isopropylmalate <=> (2R,3S)-3-Isopropylmalate. alpha-Isopropylmalate <=> 2-Isopropylmaleate + H2O (R03968, EC 4.2.1.33). Catalysed by 3-isopropylmalate/(R)-2-methylmalate dehydratase large subunit: leuC (CHE218_02550); 3-isopropylmalate/(R)-2-methylmalate dehydratase small subunit: leuD (CHE218_02560). Then: (2R,3S)-3-Isopropylmalate <=> 2-Isopropylmaleate + H2O (R04001, EC 4.2.1.33). Catalysed by 3-isopropylmalate/(R)-2-methylmalate dehydratase large subunit: leuC; 3-isopropylmalate/(R)-2-methylmalate dehydratase small subunit: leuD.
(3) (2R,3S)-3-Isopropylmalate => 4-Methyl-2-oxopentanoate. (2R,3S)-3-Isopropylmalate + NAD+ <=> (2S)-2-Isopropyl-3-oxosuccinate + NADH + H+ (R04426, EC 1.1.1.85). Catalysed by 3-isopropylmalate dehydrogenase: CHE218_02310. Then: 4-Methyl-2-oxopentanoate + CO2 <=> (2S)-2-Isopropyl-3-oxosuccinate (R01652). Non-enzymatic.

## Cysteine biosynthesis, serine => cysteine (module M00021, complete in this genome)
(1) L-Serine <=> O-Acetyl-L-serine. L-Serine + Acetyl-CoA <=> O-Acetyl-L-serine + CoA (R00586, EC 2.3.1.30). Catalysed by serine O-acetyltransferase: cysE (CHE218_11250).
(2) O-Acetyl-L-serine + Hydrogen sulfide <=> L-Cysteine. O-Acetyl-L-serine + Hydrogen sulfide <=> L-Cysteine + Acetate (R00897, EC 2.5.1.47). Catalysed by cysteine synthase: cysK (CHE218_11240).

## dTDP-L-Rha biosynthesis, Glc-1P => dTDP-L-Rha (module M00793, complete in this genome)
(1) D-Glucose 1-phosphate <=> dTDP-glucose. dTTP + D-Glucose 1-phosphate <=> Diphosphate + dTDP-glucose (R02328, EC 2.7.7.24). Catalysed by glucose-1-phosphate thymidylyltransferase: rfbA (CHE218_12500).
(2) dTDP-glucose <=> dTDP-4-oxo-6-deoxy-D-glucose. dTDP-glucose <=> dTDP-4-oxo-6-deoxy-D-glucose + H2O (R06513, EC 4.2.1.46). Catalysed by dTDP-glucose 4,6-dehydratase: rfbB (CHE218_12490).
(3) dTDP-4-oxo-6-deoxy-D-glucose <=> dTDP-4-dehydro-beta-L-rhamnose. Reaction R06514.
(4) dTDP-4-dehydro-beta-L-rhamnose <=> dTDP-L-rhamnose. Reaction R02777.

## Heme biosynthesis, plants and bacteria, glutamate => heme (module M00121, partly present)
(1) L-Glutamate <=> L-Glutamyl-tRNA(Glu). tRNA(Glu) + L-Glutamate + ATP <=> L-Glutamyl-tRNA(Glu) + Diphosphate + AMP (R05578, EC 6.1.1.17). Catalysed by glutamyl-tRNA synthetase: gltX (CHE218_02370).
(2) L-Glutamyl-tRNA(Glu) <=> (S)-4-Amino-5-oxopentanoate. L-Glutamyl-tRNA(Glu) + NADPH + H+ <=> (S)-4-Amino-5-oxopentanoate + tRNA(Glu) + NADP+ (R04109, EC 1.2.1.70). Catalysed by glutamyl-tRNA reductase: CHE218_23460.
(3) (S)-4-Amino-5-oxopentanoate <=> 5-Aminolevulinate. 5-Aminolevulinate <=> (S)-4-Amino-5-oxopentanoate (R02272, EC 5.4.3.8). Catalysed by glutamate-1-semialdehyde 2,1-aminomutase: hemL (CHE218_23560).
(4) 5-Aminolevulinate <=> Porphobilinogen. 2 5-Aminolevulinate <=> Porphobilinogen + 2 H2O (R00036, EC 4.2.1.24). Catalysed by porphobilinogen synthase: hemB (CHE218_23550).
(5) Porphobilinogen <=> Hydroxymethylbilane. 4 Porphobilinogen + H2O <=> Hydroxymethylbilane + 4 Ammonia (R00084, EC 2.5.1.61). Catalysed by hydroxymethylbilane synthase: hemC (CHE218_23530).
(6) Hydroxymethylbilane <=> Uroporphyrinogen III. Reaction R03165.
(7) Uroporphyrinogen III <=> Coproporphyrinogen III. Uroporphyrinogen III <=> Coproporphyrinogen III + 4 CO2 (R03197, EC 4.1.1.37). Catalysed by uroporphyrinogen decarboxylase: hemE (CHE218_23470).
(8) Coproporphyrinogen III <=> Protoporphyrinogen IX. Reaction R03220 or R06895.
(9) Protoporphyrinogen IX <=> Protoporphyrin. Protoporphyrinogen IX + 3 Oxygen <=> Protoporphyrin + 3 Hydrogen peroxide (R03222, EC 1.3.3.4). Catalysed by protoporphyrinogen/coproporphyrinogen III oxidase: hemG (CHE218_23480).
(10) Protoporphyrin <=> Heme. Reaction R00310.

## Siroheme biosynthesis, glutamyl-tRNA => siroheme (module M00846, partly present)
(1) L-Glutamyl-tRNA(Glu) <=> (S)-4-Amino-5-oxopentanoate. Reaction R04109 (CHE218_23460), as in step 2 of module M00121.
(2) (S)-4-Amino-5-oxopentanoate <=> 5-Aminolevulinate. Reaction R02272 (hemL), as in step 3 of module M00121.
(3) 5-Aminolevulinate <=> Porphobilinogen. Reaction R00036 (hemB), as in step 4 of module M00121.
(4) Porphobilinogen <=> Hydroxymethylbilane. Reaction R00084 (hemC), as in step 5 of module M00121.
(5) Hydroxymethylbilane <=> Uroporphyrinogen III. Reaction R03165.
(6) Uroporphyrinogen III <=> Precorrin 2. 2 S-Adenosyl-L-methionine + Uroporphyrinogen III <=> 2 S-Adenosyl-L-homocysteine + Precorrin 2 (R03194, EC 2.1.1.107). Catalysed by uroporphyrin-III C-methyltransferase / precorrin-2 dehydrogenase / sirohydrochlorin ferrochelatase: cobA (CHE218_13910).
(7) Precorrin 2 <=> Sirohydrochlorin. Precorrin 2 + NAD+ <=> Sirohydrochlorin + NADH + H+ (R03947, EC 1.3.1.76). Catalysed by uroporphyrin-III C-methyltransferase / precorrin-2 dehydrogenase / sirohydrochlorin ferrochelatase: cobA.
(8) Sirohydrochlorin <=> Siroheme. Siroheme + 2 H+ <=> Fe2+ + Sirohydrochlorin (R02864, EC 4.99.1.4). Catalysed by uroporphyrin-III C-methyltransferase / precorrin-2 dehydrogenase / sirohydrochlorin ferrochelatase: cobA.

## Lysine biosynthesis, DAP aminotransferase pathway, aspartate => lysine (module M00527, partly present)
(1) L-Aspartate <=> 4-Phospho-L-aspartate. Reaction R00480.
(2) 4-Phospho-L-aspartate <=> L-Aspartate 4-semialdehyde. Reaction R02291.
(3) L-Aspartate 4-semialdehyde <=> (2S,4S)-4-Hydroxy-2,3,4,5-tetrahydrodipicolinate. L-Aspartate 4-semialdehyde + Pyruvate <=> (2S,4S)-4-Hydroxy-2,3,4,5-tetrahydrodipicolinate + H2O (R10147, EC 4.3.3.7). Catalysed by 4-hydroxy-tetrahydrodipicolinate synthase: dapA (CHE218_10190).
(4) (2S,4S)-4-Hydroxy-2,3,4,5-tetrahydrodipicolinate <=> 2,3,4,5-Tetrahydrodipicolinate. 2,3,4,5-Tetrahydrodipicolinate + NAD+ + H2O <=> (2S,4S)-4-Hydroxy-2,3,4,5-tetrahydrodipicolinate + NADH + H+ (R04198, EC 1.17.1.8). Catalysed by 4-hydroxy-tetrahydrodipicolinate reductase: dapB (CHE218_10290). Alternatively: 2,3,4,5-Tetrahydrodipicolinate + NADP+ + H2O <=> (2S,4S)-4-Hydroxy-2,3,4,5-tetrahydrodipicolinate + NADPH + H+ (R04199, EC 1.17.1.8). Catalysed by 4-hydroxy-tetrahydrodipicolinate reductase: dapB.
(5) 2,3,4,5-Tetrahydrodipicolinate <=> LL-2,6-Diaminoheptanedioate. Reaction R07613.
(6) LL-2,6-Diaminoheptanedioate <=> meso-2,6-Diaminoheptanedioate (R02735, EC 5.1.1.7). Catalysed by diaminopimelate epimerase: dapF (CHE218_10030).
(7) meso-2,6-Diaminoheptanedioate <=> L-Lysine. meso-2,6-Diaminoheptanedioate <=> L-Lysine + CO2 (R00451, EC 4.1.1.20). Catalysed by diaminopimelate decarboxylase: lysA (CHE218_11340).

## Glyoxylate cycle (module M00012, partly present)
(1) Acetyl-CoA + Oxaloacetate <=> Citrate. Citrate + CoA <=> Acetyl-CoA + H2O + Oxaloacetate (R00351, EC 2.3.3.1, 2.3.3.5). Catalysed by citrate synthase: CHE218_00990, CHE218_19760, CHE218_19770; 2-methylcitrate synthase: CHE218_24140.
(2) Citrate <=> cis-Aconitate. Citrate <=> cis-Aconitate + H2O (R01325, EC 4.2.1.3). Catalysed by aconitate hydratase A / 2-methylisocitrate dehydratase: acnA (CHE218_05170).
(3) cis-Aconitate <=> Isocitrate. Isocitrate <=> cis-Aconitate + H2O (R01900, EC 4.2.1.3). Catalysed by aconitate hydratase A / 2-methylisocitrate dehydratase: acnA.
(4) Isocitrate <=> Glyoxylate. Isocitrate <=> Succinate + Glyoxylate (R00479, EC 4.1.3.1). Catalysed by isocitrate/methylisocitrate lyase: aceA (CHE218_28990).
(5) Acetyl-CoA + Glyoxylate <=> (S)-Malate. (S)-Malate + CoA <=> Acetyl-CoA + H2O + Glyoxylate (R00472, EC 2.3.3.9). Catalysed by malate synthase: aceB (CHE218_28980).
(6) (S)-Malate <=> Oxaloacetate. Reaction R00342.

## Trehalose biosynthesis, D-glucose-1P => trehalose (module M00565, partly present)
(1) D-Glucose 1-phosphate <=> ADP-glucose. ATP + D-Glucose 1-phosphate <=> Diphosphate + ADP-glucose (R00948, EC 2.7.7.27). Catalysed by glucose-1-phosphate adenylyltransferase: glgC (CHE218_07030).
(2) ADP-glucose <=> Amylose. Reaction R02421.
(3) Amylose <=> Starch (R02110, EC 2.4.1.18). Catalysed by 1,4-alpha-glucan branching enzyme: glgB (CHE218_03130).
(4) Starch <=> Maltodextrin. Starch + n H2O <=> (n+1) Maltodextrin (R11261, EC 3.2.1.68). Catalysed by isoamylase: glgX_1 (CHE218_03150), glgX_2 (CHE218_16740).
(5) Maltodextrin <=> 1-alpha-D-[(1->4)-alpha-D-Glucosyl](n-1)-alpha-D-glucopyranoside (R01824, EC 5.4.99.15). Catalysed by (1->4)-alpha-D-glucan 1-alpha-D-glucosylmutase: treY (CHE218_16730).
(6) 1-alpha-D-[(1->4)-alpha-D-Glucosyl](n-1)-alpha-D-glucopyranoside <=> alpha,alpha-Trehalose. 1-alpha-D-[(1->4)-alpha-D-Glucosyl](n-1)-alpha-D-glucopyranoside + H2O <=> alpha,alpha-Trehalose + Maltodextrin (R11256, EC 3.2.1.141). Catalysed by maltooligosyltrehalose trehalohydrolase: treZ (CHE218_16720).

## Further reactions
- Chorismate <=> 2-Amino-2-deoxyisochorismate. 2-Amino-2-deoxyisochorismate + L-Glutamate <=> Chorismate + L-Glutamine (R08956, EC 2.6.1.86). Catalysed by 2-amino-4-deoxychorismate synthase: phzE (CHE218_10900).
- Isochorismate <=> 2-Succinyl-5-enolpyruvyl-6-hydroxy-3-cyclohexene-1-carboxylate. Isochorismate + 2-Oxoglutarate <=> 2-Succinyl-5-enolpyruvyl-6-hydroxy-3-cyclohexene-1-carboxylate + CO2 (R08165, EC 2.2.1.9). Catalysed by 2-succinyl-5-enolpyruvyl-6-hydroxy-3-cyclohexene-1-carboxylate synthase: menD (CHE218_27980).
- 2-Succinylbenzoate <=> 2-Succinylbenzoyl-CoA. ATP + 2-Succinylbenzoate + CoA <=> AMP + Diphosphate + 2-Succinylbenzoyl-CoA (R04030, EC 6.2.1.26). Catalysed by o-succinylbenzoate---CoA ligase: menE (CHE218_27940).
- Glycine <=> Ammonia. Glycine + Tetrahydrofolate + NAD+ <=> 5,10-Methylenetetrahydrofolate + Ammonia + CO2 + NADH + H+ (R01221, EC 1.4.1.27). Catalysed by glycine cleavage system P protein (glycine dehydrogenase): gcvP (CHE218_00780); dihydrolipoyl dehydrogenase: lpdA_1 (CHE218_04990), lpdA_2 (CHE218_08980); glycine cleavage system T protein (aminomethyltransferase): CHE218_00760; glycine cleavage system H protein: gcvH (CHE218_00770).
- 2,5-Diamino-6-(5-phospho-D-ribosylamino)pyrimidin-4(3H)-one <=> 5-Amino-6-(5'-phosphoribosylamino)uracil. 2,5-Diamino-6-(5-phospho-D-ribosylamino)pyrimidin-4(3H)-one + H2O <=> 5-Amino-6-(5'-phosphoribosylamino)uracil + Ammonia (R03459, EC 3.5.4.26). Catalysed by diaminohydroxyphosphoribosylaminopyrimidine deaminase / 5-amino-6-(5-phosphoribosylamino)uracil reductase: ribD (CHE218_13210).
- 5-Amino-6-(5'-phosphoribosylamino)uracil <=> 5-Amino-6-(5'-phospho-D-ribitylamino)uracil. 5-Amino-6-(5'-phospho-D-ribitylamino)uracil + NADP+ <=> 5-Amino-6-(5'-phosphoribosylamino)uracil + NADPH + H+ (R03458, EC 1.1.1.193). Catalysed by diaminohydroxyphosphoribosylaminopyrimidine deaminase / 5-amino-6-(5-phosphoribosylamino)uracil reductase: ribD.
- 5-Amino-6-(1-D-ribitylamino)uracil + L-3,4-Dihydroxybutan-2-one 4-phosphate <=> 6,7-Dimethyl-8-(D-ribityl)lumazine. 5-Amino-6-(1-D-ribitylamino)uracil + L-3,4-Dihydroxybutan-2-one 4-phosphate <=> 6,7-Dimethyl-8-(D-ribityl)lumazine + 2 H2O + Orthophosphate (R04457, EC 2.5.1.78). Catalysed by 6,7-dimethyl-8-ribityllumazine synthase: ribH (CHE218_13240).
- Indoleglycerol phosphate <=> Indole. Indoleglycerol phosphate <=> Indole + D-Glyceraldehyde 3-phosphate (R02340, EC 4.2.1.20). Catalysed by tryptophan synthase alpha chain: trpA (CHE218_06210).
- L-Methionine <=> S-Adenosyl-L-methionine. Orthophosphate + Diphosphate + S-Adenosyl-L-methionine <=> ATP + L-Methionine + H2O (R00177, EC 2.5.1.6). Catalysed by S-adenosylmethionine synthetase: metK (CHE218_06080).
- N-(5-Phospho-D-ribosyl)anthranilate <=> 1-(2-Carboxyphenylamino)-1-deoxy-D-ribulose 5-phosphate (R03509, EC 5.3.1.24). Catalysed by phosphoribosyl isomerase A: priA.
- Indoleglycerol phosphate <=> L-Tryptophan. L-Serine + Indoleglycerol phosphate <=> L-Tryptophan + D-Glyceraldehyde 3-phosphate + H2O (R02722, EC 4.2.1.20). Catalysed by tryptophan synthase alpha chain: trpA.
- (R)-Pantoate + beta-Alanine <=> Pantothenate. ATP + (R)-Pantoate + beta-Alanine <=> AMP + Diphosphate + Pantothenate (R02473, EC 6.3.2.1). Catalysed by pantoate--beta-alanine ligase: panC (CHE218_17250).
- L-Homoserine <=> O-Phospho-L-homoserine. ATP + L-Homoserine <=> ADP + O-Phospho-L-homoserine (R01771, EC 2.7.1.39). Catalysed by homoserine kinase: thrB (CHE218_11300).
- O-Phospho-L-homoserine <=> L-Threonine. O-Phospho-L-homoserine + H2O <=> L-Threonine + Orthophosphate (R01466, EC 4.2.3.1). Catalysed by threonine synthase: thrC (CHE218_11320).
- Prephenate <=> Phenylpyruvate. Prephenate <=> Phenylpyruvate + H2O + CO2 (R01373, EC 4.2.1.51). Catalysed by prephenate dehydratase: pheA (CHE218_25630).
- Phenylpyruvate <=> L-Phenylalanine. L-Phenylalanine + 2-Oxoglutarate <=> Phenylpyruvate + L-Glutamate (R00694, EC 2.6.1.1). Catalysed by aspartate aminotransferase: CHE218_28890.
- L-Arogenate <=> L-Phenylalanine. L-Arogenate <=> L-Phenylalanine + H2O + CO2 (R00691, EC 4.2.1.51). Catalysed by prephenate dehydratase: pheA.
